YL58 (AGStecher/OMM12-Resource): partial TCA cycle (obligate autotrophs)
Organism: Blautia producta
23 reactions and 6 genes.

1. phosphate:oxaloacetate carboxy-lyase (adding phosphate;phosphoenolpyruvate-forming), EC 4.1.1.31
   H2O + CO2 + Phosphoenolpyruvate => Phosphate + H+ + Oxaloacetate  (cytosol)
   KEGG R00345; MetaNetX MNXR103096

2. acetyl-CoA:oxaloacetate C-acetyltransferase (thioester-hydrolysing), EC 2.3.3.3, 2.3.3.16, 2.3.3.1, 4.1.3.7
   H2O + Acetyl-CoA + Oxaloacetate => H+ + CoA + Citrate  (cytosol)
   Genes: QQQ93239_1
   KEGG R00351; MetaNetX MNXR96920

3. citrate hydroxymutase, EC 4.2.1.3, 4.2.1.4
   Citrate <=> Isocitrate  (cytosol)
   Genes: QQQ91502_1
   KEGG R01324; MetaNetX MNXR95384

4. Isocitrate:NADP+ oxidoreductase (decarboxylating), EC 1.1.1.42
   NADP + Isocitrate => CO2 + 2-Oxoglutarate + NADPH  (cytosol)
   Genes: QQQ93237_1
   KEGG R00267; MetaNetX MNXR100781

5. Isocitrate:NADP+ oxidoreductase (decarboxylating), EC 1.1.1.42
   NADP + Isocitrate <=> H+ + NADPH + Oxalosuccinate  (cytosol)
   Genes: QQQ93237_1
   KEGG R01899; MetaNetX MNXR105340

6. oxalosuccinate carboxy-lyase (2-oxoglutarate-forming), EC 1.1.1.42
   H+ + Oxalosuccinate => CO2 + 2-Oxoglutarate  (cytosol)
   Genes: QQQ93237_1
   KEGG R00268; MetaNetX MNXR105305

7. Isocitrate:NADP+ oxidoreductase, EC 1.1.1.42
   NADP + D-threo-Isocitric acid <=> H+ + NADPH + Oxalosuccinate  (cytosol)
   Genes: QQQ93237_1

8. Isocitrate:NADP+ oxidoreductase, EC 1.1.1.42
   NADP + D-erythro-Isocitric acid <=> H+ + NADPH + Oxalosuccinate  (cytosol)
   Genes: QQQ93237_1

9. isocitrate hydro-lyase (cis-aconitate-forming), EC 4.2.1.3, 4.2.1.4
   Isocitrate <=> H2O + cis-Aconitate  (cytosol)
   Genes: QQQ91502_1
   KEGG R01900; MetaNetX MNXR95387

10. citrate hydro-lyase (cis-aconitate-forming), EC 4.2.1.3, 4.2.1.4
   Citrate <=> H2O + cis-Aconitate  (cytosol)
   Genes: QQQ91502_1
   KEGG R01325; MetaNetX MNXR95386

11. isocitrate hydro-lyase (cis-aconitate-forming), EC 4.2.1.3, 4.2.1.4
   D-threo-Isocitric acid <=> H2O + cis-Aconitate  (cytosol)
   Genes: QQQ91502_1

12. isocitrate hydro-lyase (cis-aconitate-forming), EC 4.2.1.3, 4.2.1.4
   D-erythro-Isocitric acid <=> H2O + cis-Aconitate  (cytosol)
   Genes: QQQ91502_1

13. citrate hydroxymutase, EC 4.2.1.3, 4.2.1.4
   Citrate <=> D-threo-Isocitric acid  (cytosol)
   Genes: QQQ91502_1

14. Isocitrate:NADP+ oxidoreductase (decarboxylating), EC 1.1.1.42
   NADP + D-threo-Isocitric acid => CO2 + 2-Oxoglutarate + NADPH  (cytosol)
   Genes: QQQ93237_1

15. citrate hydroxymutase, EC 4.2.1.3, 4.2.1.4
   Citrate <=> D-erythro-Isocitric acid  (cytosol)
   Genes: QQQ91502_1

16. Isocitrate:NADP+ oxidoreductase (decarboxylating), EC 1.1.1.42
   NADP + D-erythro-Isocitric acid => CO2 + 2-Oxoglutarate + NADPH  (cytosol)
   Genes: QQQ93237_1

17. (S)-malate hydro-lyase (fumarate-forming), EC 4.2.1.2
   L-Malate <=> H2O + Fumarate  (cytosol)
   Genes: QQQ93509_1 or QQQ93956_1
   KEGG R01082; MetaNetX MNXR99705

18. fumarate reductase, EC 1.3.5.1
   Fumarate + Menaquinol 8 => Succinate + Menaquinone 8  (cytosol)
   Genes: QQQ94832_1

19. fumarate reductase complex (i.e. FRD, involved in anaerobic respiration, repressed in aerobic respiration), EC 1.3.5.1
   Succinate + Ubiquinone-8 => Fumarate + Ubiquinol-8  (cytosol)

20. fumarate reductase, EC 1.3.5.1
   Fumarate + 2-Demethylmenaquinol 8 => Succinate + 2-Demethylmenaquinone 8  (cytosol)
   Genes: QQQ94832_1

21. Succinic dehydrogenase, EC 1.3.5.1
   Succinate + Ubiquinone-6 => Fumarate + Ubiquinol-6  (cytosol)

22. succinate dehydrogenase (menaquinol 7:0 proton), EC 1.3.5.1
   Fumarate [cytosol] + mql7 [extracellular space] <=> Succinate [cytosol] + Menaquinone 7 [extracellular space]
   Genes: QQQ94832_1

23. succinate dehydrogenase (methylmenaquinol 7: 0proton), EC 1.3.5.1
   Fumarate [cytosol] + methymenaquinol 7 [extracellular space] => Succinate [cytosol] + methylmenaquinone 7 [extracellular space]
   Genes: QQQ94832_1